Sulfur metabolism in Pseudomonas putida KT2440
Subsystem of PPU_AU1 (Devlin-Moyer/macaw), a genome-scale metabolic model of Pseudomonas putida KT2440. It holds 3 reactions and 2 genes.
The model file names no subsystems; reactions are grouped by the subsystem or pathway that their identifiers have in BiGG, VMH, KEGG or MetaCyc, so a group may be only a fragment of its pathway.

1. Adenosine 5'-phosphosulfate reductase; (APSR), EC 1.8.4.10
   Reduced thioredoxin + Adenosine 5'-phosphosulfate => Sulfite + AMP + 2 H+ + Oxidized thioredoxin  (cytoplasm)
   Genes: PP_2328

2. FMNH2 dependent monooxygenase  pentanesulfonate (FDMO5)
   Reduced FMN + Pentanesulfonate + O2 => H+ + Sulfite + FMN + Pentanal + H2O  (cytoplasm)
   Genes: PP_0238

3. FMNH2 dependent monooxygenase (FDMOtau)
   Reduced FMN + Taurine + O2 => H+ + Aminoacetaldehyde + Sulfite + FMN + H2O  (cytoplasm)
   Genes: PP_0238

Genes: PP_2328, PP_0238